SRR9205836.asm1 (Gibbons-Lab/2021_microbiome_course_data): Riboflavin metabolism
Organism: an organism or community that the file does not name
3 reactions and 4 genes.
The model file names no subsystems; reactions are grouped by the subsystem or pathway that their identifiers have in BiGG, VMH, KEGG or MetaCyc, so a group may be only a fragment of its pathway.

1. Acid phosphatase (FMN), EC 3.1.3.102, 3.1.3.2
   FMN C17H19N4O9P + H2O => Phosphate + Riboflavin C17H20N4O6  (cytosol)
   Genes: k141_19_59 or k141_53_114

2. GTP cyclohydrolase II
   GTP + 3 H2O => 2 5 Diamino 6 hydroxy 4 5 phosphoribosylamino pyrimidine + Formate + 2 H+ + Diphosphate  (cytosol)
   Genes: k141_44_390

3. Diaminohydroxyphosphoribosylaminopyrimidine deaminase
   2 5 Diamino 6 hydroxy 4 5 phosphoribosylamino pyrimidine + H2O + H+ => 5-Amino-6-(5'-phosphoribosylamino)uracil + Ammonium  (cytosol)
   Genes: k141_44_318